Monoterpenoid biosynthesis in Enterococcus faecalis
Subsystem of 657310.3 (emmamglass/Bacterial_Pathogens_GENRE_Database), a genome-scale metabolic model of Enterococcus faecalis. It holds 3 reactions and 1 gene.
The model file names no subsystems; reactions are grouped by the subsystem or pathway that their identifiers have in BiGG, VMH, KEGG or MetaCyc, so a group may be only a fragment of its pathway.

- NADPH + O2 + H+ + Limonene => (-)-trans-Carveol + H2O + NADP in the cytosol. (-)-Limonene,NADPH:oxygen oxidoreductase (6-hydroxylating) (EC 1.14.13.48), encoded by ag:AAC25032.
- NADP + (-)-trans-Carveol <=> Carvol + NADPH + H+ in the cytosol. Carveol Dehydrogenase (EC 1.1.1.243), encoded by ag:AAC25032.
- NADPH + O2 + H+ + Limonene => Perillyl alcohol + H2O + NADP in the cytosol. (-)-Limonene,NADPH:oxygen oxidoreductase (7-hydroxylating) (EC 1.14.13.49), encoded by ag:AAC25032.